Generated by homology with MetaCyc database (JunGeng/Microbiota-D3): genome-scale metabolic model of Alistipes shahii WAL 8301
File Alistipes_shahii_WAL_8301_Metacyc.xml in the GitHub repository JunGeng/Microbiota-D3.
This file was generated using the exportModel function in RAVEN Toolbox 2.0 and OutputSBML in libSBML

The model has 617 reactions, 899 metabolites and 527 genes. Metabolites by compartment: system 899.

Subsystems (reactions, genes):
- Reactions with no subsystem: 193, 188
- tRNA charging: 17, 17
- glycolysis III (from glucose): 11, 12
- Bifidobacterium shunt: 11, 13
- L-histidine biosynthesis: 10, 8
- glycolysis I (from glucose 6-phosphate): 10, 10
- gluconeogenesis I: 10, 10
- folate transformations II: 9, 9
- gluconeogenesis III: 9, 9
- glycolysis II (from fructose 6-phosphate): 9, 9
- heterolactic fermentation: 9, 11
- N10-formyl-tetrahydrofolate biosynthesis: 8, 9
- formaldehyde assimilation III (dihydroxyacetone cycle): 8, 7
- glycolysis IV (plant cytosol): 8, 8
- mixed acid fermentation: 8, 8
- gluconeogenesis II (Methanobacterium thermoautotrophicum): 8, 8
- palmitate biosynthesis II (bacteria and plants): 8, 3
- methylerythritol phosphate pathway II: 7, 6
- superpathway of glucose and xylose degradation: 7, 8
- Calvin-Benson-Bassham cycle: 7, 6
- Rubisco shunt: 7, 6
- methylerythritol phosphate pathway I: 6, 5
- folate transformations I: 6, 7
- purine nucleobases degradation II (anaerobic): 6, 6
- UDP-N-acetylmuramoyl-pentapeptide biosynthesis II (lysine-containing): 6, 6
- glycerol degradation to butanol: 6, 6
- anaerobic energy metabolism (invertebrates, mitochondrial): 6, 6
- incomplete reductive TCA cycle: 6, 9
- pyruvate fermentation to propanoate I: 6, 7
- formaldehyde assimilation II (assimilatory RuMP Cycle): 6, 5
- glycolysis V (Pyrococcus): 6, 6
- L-lysine biosynthesis I: 6, 6
- D-galacturonate degradation I: 5, 6
- Entner-Doudoroff pathway III (semi-phosphorylative): 5, 6
- inosine-5'-phosphate biosynthesis II: 5, 5
- formaldehyde assimilation I (serine pathway): 5, 5
- ppGpp biosynthesis: 5, 3
- Entner-Doudoroff pathway I: 5, 6
- 1,3-propanediol biosynthesis (engineered): 5, 6
- methylaspartate cycle: 5, 6
- reductive TCA cycle I: 5, 8
- reductive TCA cycle II: 5, 8
- UMP biosynthesis I: 5, 6
- UMP biosynthesis III: 5, 7
- L-lysine biosynthesis II: 5, 5
- L-lysine biosynthesis III: 5, 5
- L-lysine biosynthesis VI: 5, 5
- 3-hydroxypropanoate/4-hydroxybutanate cycle: 5, 6
- lipid IVA biosynthesis: 5, 5
- 4-deoxy-L-threo-hex-4-enopyranuronate degradation: 4, 5
- CMP-8-amino-3,8-dideoxy-D-manno-octulosonate biosynthesis: 4, 4
- inosine-5'-phosphate biosynthesis I: 4, 3
- guanosine ribonucleotides de novo biosynthesis: 4, 4
- L-histidine degradation III: 4, 5
- flavin biosynthesis I (bacteria and plants): 4, 3
- flavin biosynthesis III (fungi): 4, 3
- 5-aminoimidazole ribonucleotide biosynthesis I: 4, 4
- 5-aminoimidazole ribonucleotide biosynthesis II: 4, 5
- superpathway of 5-aminoimidazole ribonucleotide biosynthesis: 4, 5
- CDP-diacylglycerol biosynthesis III: 4, 4
- UDP-N-acetylmuramoyl-pentapeptide biosynthesis I (meso-diaminopimelate containing): 4, 4
- UDP-N-acetyl-D-galactosamine biosynthesis II: 4, 7
- sucrose biosynthesis I (from photosynthesis): 4, 5
- D-galactose degradation I (Leloir pathway): 4, 5
- D-galactose degradation V (Leloir pathway): 4, 5
- L-arginine biosynthesis IV (archaebacteria): 4, 5
- pyrimidine deoxyribonucleosides salvage: 4, 3
- dTDP-L-rhamnose biosynthesis: 4, 4
- UMP biosynthesis II: 4, 5
- chorismate biosynthesis from 3-dehydroquinate: 4, 4
- bile acids degradation: 4, 1
- spermidine biosynthesis II: 4, 4
- L-arginine biosynthesis II (acetyl cycle): 4, 5
- L-arginine biosynthesis III (via N-acetyl-L-citrulline): 4, 5
- anaerobic energy metabolism (invertebrates, cytosol): 4, 5
- palmitoleate biosynthesis I (from (5Z)-dodec-5-enoate): 4, 2
- (5Z)-dodecenoate biosynthesis II: 4, 3
- 3-hydroxypropanoate cycle: 4, 5
- 1-butanol autotrophic biosynthesis (engineered): 4, 5
- 8-amino-7-oxononanoate biosynthesis I: 4, 2
- pentose phosphate pathway (non-oxidative branch): 4, 3
- UDP-N-acetyl-D-glucosamine biosynthesis II: 3, 4
- NAD de novo biosynthesis I (from aspartate): 3, 3
- nicotine biosynthesis: 3, 3
- superpathway of nicotine biosynthesis: 3, 3
- 3,6-anhydro-alpha-L-galactopyranose degradation: 3, 4
- D-fructuronate degradation: 3, 4
- CMP-3-deoxy-D-manno-octulosonate biosynthesis: 3, 3
- purine ribonucleosides degradation: 3, 1
- inosine-5'-phosphate biosynthesis III: 3, 3
- L-histidine degradation I: 3, 3
- L-histidine degradation II: 3, 3
- L-histidine degradation VI: 3, 3
- L-methionine biosynthesis IV (archaea): 3, 3
- all-trans-farnesol biosynthesis: 3, 2
- stellatic acid biosynthesis: 3, 1
- purine deoxyribonucleosides salvage: 3, 3
- L-citrulline biosynthesis: 3, 3
- L-proline biosynthesis I: 3, 3
- L-proline biosynthesis III: 3, 3
- partial TCA cycle (obligate autotrophs): 3, 3
- sucrose biosynthesis II: 3, 4
- nucleoside and nucleotide degradation (archaea): 3, 3
- stachyose degradation: 3, 5
- TCA cycle V (2-oxoglutarate:ferredoxin oxidoreductase): 3, 6
- TCA cycle VIII (helicobacter): 3, 6
- superpathway of glyoxylate cycle and fatty acid degradation: 3, 3
- L-isoleucine biosynthesis I (from threonine): 3, 3
- L-serine biosynthesis I: 3, 3
- anhydromuropeptides recycling I: 3, 3
- pyridoxal 5'-phosphate biosynthesis I: 3, 3
- pyrimidine deoxyribonucleotide phosphorylation: 3, 2
- pyrimidine deoxyribonucleotides biosynthesis from CTP: 3, 2
- pyrimidine deoxyribonucleotides de novo biosynthesis I: 3, 2
- pyrimidine deoxyribonucleotides de novo biosynthesis IV: 3, 2
- superpathway of pyrimidine deoxyribonucleotides de novo biosynthesis (E. coli): 3, 2
- dTDP-4-O-demethyl-beta-L-noviose biosynthesis: 3, 3
- dTDP-L-daunosamine biosynthesis: 3, 3
- superpathway of fermentation (Chlamydomonas reinhardtii): 3, 3
- flavin biosynthesis II (archaea): 3, 3
- L-isoleucine biosynthesis II: 3, 3
- UTP and CTP de novo biosynthesis: 3, 3
- pyruvate fermentation to butanoate: 3, 3
- L-arginine biosynthesis I (via L-ornithine): 3, 4
- adenosine ribonucleotides de novo biosynthesis: 3, 3
- C4 photosynthetic carbon assimilation cycle, PEPCK type: 3, 4
- oleate biosynthesis IV (anaerobic): 3, 1
- (5Z)-dodecenoate biosynthesis I: 3, 3
- nicotine degradation II (pyrrolidine pathway): 3, 2
- photosynthetic 3-hydroxybutanoate biosynthesis (engineered): 3, 3
- Entner-Doudoroff pathway II (non-phosphorylative): 3, 3
- pentose phosphate pathway (partial): 3, 2
- GDP-mannose biosynthesis: 3, 3
- L-cysteine biosynthesis IX (Trichomonas vaginalis): 3, 3
- queuosine biosynthesis: 3, 4
- reductive acetyl coenzyme A pathway I (homoacetogenic bacteria): 3, 3
- UDP-N-acetylmuramoyl-pentapeptide biosynthesis III (meso-diaminopimelate containing): 3, 3
- propanoyl CoA degradation I: 3, 4
- UDP-N-acetyl-D-galactosamine biosynthesis III: 2, 2
- UDP-N-acetyl-D-glucosamine biosynthesis I: 2, 2
- adenine and adenosine salvage III: 2, 2
- inosine 5'-phosphate degradation: 2, 2
- L-methionine biosynthesis II (plants): 2, 2
- L-threonine biosynthesis: 2, 2
- L-methionine biosynthesis I: 2, 2
- tetrahydrofolate biosynthesis: 2, 2
- guanine and guanosine salvage: 2, 2
- bisabolene biosynthesis (engineered): 2, 1
- trans, trans-farnesyl diphosphate biosynthesis: 2, 1
- L-tryptophan degradation II (via pyruvate): 2, 2
- glycine betaine degradation I: 2, 2
- photorespiration: 2, 3
- glycerol degradation I: 2, 2
- CDP-diacylglycerol biosynthesis I: 2, 2
- CDP-diacylglycerol biosynthesis II: 2, 2
- glucosylglycerol biosynthesis: 2, 2
- L-Ndelta-acetylornithine biosynthesis: 2, 2
- L-ornithine biosynthesis II: 2, 2
- chitin derivatives degradation: 2, 5
- phytate degradation I: 2, 1
- GDP-glucose biosynthesis: 2, 3
- glucose and glucose-1-phosphate degradation: 2, 3
- glycogen degradation I: 2, 3
- sucrose degradation III (sucrose invertase): 2, 3
- trehalose degradation IV: 2, 3
- trehalose degradation V: 2, 3
- tetrahydrofolate salvage from 5,10-methenyltetrahydrofolate: 2, 3
- D-galactose detoxification: 2, 2
- TCA cycle I (prokaryotic): 2, 2
- TCA cycle II (plants and fungi): 2, 2
- TCA cycle III (animals): 2, 2
- TCA cycle IV (2-oxoglutarate decarboxylase): 2, 2
- TCA cycle VII (acetate-producers): 2, 2
- glutathione-mediated detoxification I: 2, 2
- methyl phomopsenoate biosynthesis: 2, 1
- conversion of succinate to propanoate: 2, 3
- pyrimidine deoxyribonucleotides de novo biosynthesis II: 2, 2
- pyrimidine deoxyribonucleotides de novo biosynthesis III: 2, 1
- dTDP-3-acetamido-3,6-dideoxy-alpha-D-glucose biosynthesis: 2, 2
- dTDP-3-acetamido-alpha-D-fucose biosynthesis: 2, 2
- dTDP-6-deoxy-alpha-D-allose biosynthesis: 2, 2
- dTDP-D-beta-fucofuranose biosynthesis: 2, 2
- dTDP-D-desosamine biosynthesis: 2, 2
- dTDP-D-forosamine biosynthesis: 2, 2
- dTDP-D-olivose, dTDP-D-oliose and dTDP-D-mycarose biosynthesis: 2, 2
- dTDP-D-ravidosamine and dTDP-4-acetyl-D-ravidosamine biosynthesis: 2, 2
- dTDP-L-megosamine biosynthesis: 2, 2
- dTDP-L-mycarose biosynthesis: 2, 2
- dTDP-L-olivose biosynthesis: 2, 2
- dTDP-N-acetylthomosamine biosynthesis: 2, 2
- dTDP-N-acetylviosamine biosynthesis: 2, 2
- dTDP-alpha-D-mycaminose biosynthesis: 2, 2
- dTDP-beta-L-4-epi-vancosamine biosynthesis: 2, 2
- dTDP-beta-L-digitoxose biosynthesis: 2, 2
- L-alanine degradation II (to D-lactate): 2, 3
- tRNA-uridine 2-thiolation (bacteria): 2, 2
- L-isoleucine biosynthesis III: 2, 2
- L-isoleucine biosynthesis IV: 2, 2
- L-valine biosynthesis: 2, 2
- pyruvate fermentation to isobutanol (engineered): 2, 2
- type I lipoteichoic acid biosynthesis (S. aureus): 2, 2
- purine deoxyribonucleosides degradation I: 2, 1
- purine deoxyribonucleosides degradation II: 2, 1
- ginsenoside degradation I: 2, 1
- pyrimidine ribonucleosides salvage I: 2, 1
- archaetidylserine and archaetidylethanolamine biosynthesis: 2, 1
- adenosylcobalamin salvage from cobalamin: 2, 2
- cobalamin salvage (eukaryotic): 2, 2
- L-phenylalanine biosynthesis I: 2, 1
- bacilysin biosynthesis: 2, 2
- salinosporamide A biosynthesis: 2, 2
- CMP phosphorylation: 2, 2
- CDP-4-dehydro-3,6-dideoxy-D-glucose biosynthesis: 2, 2
- reactive oxygen species degradation: 2, 3
- superoxide radicals degradation: 2, 3
- maltose degradation: 2, 2
- 3-dehydroquinate biosynthesis II (archaea): 2, 2
- L-homoserine biosynthesis: 2, 2
- ectoine biosynthesis: 2, 2
- grixazone biosynthesis: 2, 2
- norspermidine biosynthesis: 2, 2
- nitric oxide biosynthesis II (mammals): 2, 2
- urea cycle: 2, 2
- C4 photosynthetic carbon assimilation cycle, NAD-ME type: 2, 3
- L-methionine degradation I (to L-homocysteine): 2, 2
- S-adenosyl-L-methionine cycle II: 2, 2
- purine nucleobases degradation I (anaerobic): 2, 3
- pyruvate fermentation to acetate IV: 2, 2
- lipoate biosynthesis and incorporation I: 2, 2
- glycogen biosynthesis III (from alpha-maltose 1-phosphate): 2, 4
- nicotine degradation IV: 2, 2
- fatty acid elongation -- saturated: 2, 3
- vancomycin resistance II: 2, 2
- di-trans,poly-cis-undecaprenyl phosphate biosynthesis: 2, 2
- cis-vaccenate biosynthesis: 2, 2
- phosphopantothenate biosynthesis I: 2, 2
- ethylene biosynthesis V (engineered): 2, 2
- aerobic respiration I (cytochrome c): 2, 5
- coenzyme A biosynthesis I (prokaryotic): 2, 1
- fatty acid biosynthesis initiation I: 2, 2
- octanoyl-[acyl-carrier protein] biosynthesis (mitochondria, yeast): 2, 2
- reductive monocarboxylic acid cycle: 2, 2
- glycine cleavage: 2, 2
- streptomycin biosynthesis: 2, 2
- L-ascorbate biosynthesis I (L-galactose pathway): 2, 2
- glutathione-mediated detoxification II: 2, 2
- L-lysine biosynthesis V: 2, 3
- peptidoglycan biosynthesis III (mycobacteria): 2, 1
- NAD/NADH phosphorylation and dephosphorylation: 2, 5
- UDP-N-acetyl-alpha-D-galactosaminuronate biosynthesis: 2, 2
- NADH to fumarate electron transfer: 2, 2
- Arg/N-end rule pathway (eukaryotic): 2, 1
- teichuronic acid biosynthesis (B. subtilis 168): 2, 3
- gadusol biosynthesis: 2, 1
- chitin biosynthesis: 2, 2
- starch biosynthesis: 2, 2
- sucrose degradation II (sucrose synthase): 2, 2
- sucrose degradation IV (sucrose phosphorylase): 2, 2
- peptidoglycan biosynthesis I (meso-diaminopimelate containing): 2, 2
- formaldehyde oxidation VII (THF pathway): 2, 2
- formate assimilation into 5,10-methylenetetrahydrofolate: 2, 2
- hydrogen sulfide biosynthesis II (mammalian): 1, 1
- ethanol degradation IV: 1, 1
- CMP-legionaminate biosynthesis I: 1, 1
- D-glucosaminate degradation: 1, 1
- Entner-Doudoroff shunt: 1, 1
- adenosine nucleotides degradation II: 1, 1
- adenosine nucleotides degradation I: 1, 1
- adenine salvage: 1, 1
- starch degradation I: 1, 1
- L-serine biosynthesis II: 1, 1
- L-methionine biosynthesis III: 1, 1
- L-methionine salvage from L-homocysteine: 1, 1
- 2-amino-3-hydroxycyclopent-2-enone biosynthesis: 1, 1
- guanine and guanosine salvage II: 1, 1
- 6-hydroxymethyl-dihydropterin diphosphate biosynthesis III (Chlamydia): 1, 1
- toxoflavin biosynthesis: 1, 1
- 6-hydroxymethyl-dihydropterin diphosphate biosynthesis I: 1, 1
- 6-hydroxymethyl-dihydropterin diphosphate biosynthesis IV (Plasmodium): 1, 1
- drosopterin and aurodrosopterin biosynthesis: 1, 1
- erythro-tetrahydrobiopterin biosynthesis I: 1, 1
- erythro-tetrahydrobiopterin biosynthesis II: 1, 1
- preQ0 biosynthesis: 1, 1
- tetrahydromonapterin biosynthesis: 1, 1
- threo-tetrahydrobiopterin biosynthesis: 1, 1
- tRNA-uridine 2-thiolation (yeast mitochondria): 1, 1
- (3R)-linalool biosynthesis: 1, 1
- (3S)-linalool biosynthesis: 1, 1
- geranyl diphosphate biosynthesis: 1, 1
- ipsdienol biosynthesis: 1, 1
- linalool biosynthesis I: 1, 1
- mono-trans, poly-cis decaprenyl phosphate biosynthesis: 1, 1
- viridicatumtoxin biosynthesis: 1, 1
- methylglyoxal degradation I: 1, 1
- folate polyglutamylation: 1, 1
- glycine betaine degradation II (mammalian): 1, 1
- glycine biosynthesis I: 1, 1
- muropeptide degradation: 1, 2
- L-glutamate biosynthesis III: 1, 1
- nitrate reduction V (assimilatory): 1, 1
- nitrate reduction VI (assimilatory): 1, 1
- GABA shunt: 1, 1
- L-glutamate degradation IV: 1, 1
- L-glutamate degradation IX (via 4-aminobutanoate): 1, 1
- L-glutamine degradation I: 1, 1
- 4,4'-disulfanediyldibutanoate degradation: 1, 1
- beta-D-glucuronide and D-glucuronate degradation: 1, 1
- N-acetylglucosamine degradation I: 1, 2
- chitin degradation I (archaea): 1, 2
- trehalose degradation I (low osmolarity): 1, 2
- trehalose degradation II (cytosolic): 1, 2
- Escherichia coli serotype O86 O-antigen biosynthesis: 1, 1
- Escherichia coli serotype O9a O-antigen biosynthesis: 1, 1
- beta-D-galactosaminyl-(1rarr3)-N-acetyl-alpha-D-galactosamine biosynthesis: 1, 1
- enterobacterial common antigen biosynthesis: 1, 1
- poly(3-O-beta-D-glucopyranosyl-N-acetylgalactosamine 1-phosphate) wall teichoic acid biosynthesis: 1, 1
- poly(glycerol phosphate) wall teichoic acid biosynthesis: 1, 1
- poly(ribitol phosphate) wall teichoic acid biosynthesis I (B. subtilis): 1, 1
- poly(ribitol phosphate) wall teichoic acid biosynthesis II (S. aureus): 1, 1
- pectin degradation II: 1, 1
- guanosine nucleotides degradation III: 1, 1
- D-serine degradation: 1, 1
- L-cysteine degradation II: 1, 1
- L-serine degradation: 1, 1
- felinine and 3-methyl-3-sulfanylbutan-1-ol biosynthesis: 1, 1
- L-cysteine biosynthesis III (from L-homocysteine): 1, 1
- L-methionine degradation II: 1, 1
- L-threonine degradation I: 1, 1
- hypoglycin biosynthesis: 1, 1
- detoxification of reactive carbonyls in chloroplasts: 1, 2
- methylglyoxal degradation III: 1, 2
- brassicicene C biosynthesis: 1, 1
- fusicoccin A biosynthesis: 1, 1
- geranylgeranyl diphosphate biosynthesis: 1, 1
- ophiobolin F biosynthesis: 1, 1
- paspaline biosynthesis: 1, 1
- plaunotol biosynthesis: 1, 1
- polymyxin resistance: 1, 1
- estradiol biosynthesis I (via estrone): 1, 1
- D-allose degradation: 1, 1
- thiazole biosynthesis I (facultative anaerobic bacteria): 1, 1
- thiazole biosynthesis II (aerobic bacteria): 1, 1
- L-tryptophan biosynthesis: 1, 1
- demethylmenaquinol-8 biosynthesis I: 1, 1
- vancomycin resistance I: 1, 1
- pyruvate fermentation to acetoin III: 1, 1
- phosphatidate metabolism, as a signaling molecule: 1, 1
- guanosine deoxyribonucleotides de novo biosynthesis I: 1, 1
- guanosine deoxyribonucleotides de novo biosynthesis II: 1, 1
- 2'-deoxy-alpha-D-ribose 1-phosphate degradation: 1, 1
- alginate degradation: 1, 2
- N6-L-threonylcarbamoyladenosine37-modified tRNA biosynthesis: 1, 1
- D-cycloserine biosynthesis: 1, 1
- UTP and CTP dephosphorylation I: 1, 1
- UTP and CTP dephosphorylation II: 1, 1
- L-phenylalanine biosynthesis II: 1, 1
- L-tyrosine biosynthesis I: 1, 1
- L-tyrosine biosynthesis II: 1, 1
- L-tyrosine biosynthesis III: 1, 1
- acetoin degradation: 1, 1
- methanol oxidation to formaldehyde IV: 1, 1
- tunicamycin biosynthesis: 1, 1
- cardiolipin biosynthesis I: 1, 2
- ethylene glycol biosynthesis (engineered): 1, 1
- lactose degradation III: 1, 2
- kojibiose degradation: 1, 1
- trehalose degradation III: 1, 1
- L-glutamate degradation II: 1, 1
- L-asparagine degradation I: 1, 1
- L-asparagine degradation III (mammalian): 1, 1
- superpathway of L-aspartate and L-asparagine biosynthesis: 1, 1
- L-asparagine biosynthesis II: 1, 1
- melibiose degradation: 1, 3
- staphyloxanthin biosynthesis: 1, 1
- L-alanine biosynthesis I: 1, 1
- L-alanine degradation I: 1, 1
- L-alanine degradation IV: 1, 1
- L-alanine biosynthesis II: 1, 2
- L-alanine degradation III: 1, 2
- L-threonine degradation II: 1, 1
- fatty acid beta-oxidation (peroxisome, yeast): 1, 1
- fatty acid beta-oxidation I: 1, 1
- fatty acid beta-oxidation II (peroxisome): 1, 1
- fatty acid beta-oxidation VI (peroxisome): 1, 1
- L-cysteine biosynthesis I: 1, 1
- menaquinol-7 biosynthesis: 1, 1
- L-ornithine biosynthesis I: 1, 1
- protein O-glycosylation (Neisseria): 1, 1
- pyruvate fermentation to (R)-acetoin I: 1, 1
- pyruvate fermentation to (R)-acetoin II: 1, 1
- pyruvate fermentation to (S)-acetoin: 1, 1
- CDP-ascarylose biosynthesis: 1, 1
- L-lysine fermentation to acetate and butanoate: 1, 1
- acetate and ATP formation from acetyl-CoA I: 1, 1
- acetylene degradation: 1, 1
- ethanolamine utilization: 1, 1
- gallate degradation III (anaerobic): 1, 1
- glycine degradation (Stickland reaction): 1, 1
- methanogenesis from acetate: 1, 1
- pyruvate fermentation to acetate II: 1, 1
- 2-acetamido-4-amino-2,4,6-trideoxy-alpha-D-galactosyl-diphospho-ditrans,octacis-undecaprenol biosynthesis: 1, 1
- UDP-N,N'-diacetylbacillosamine biosynthesis: 1, 1
- UDP-N-acetyl-alpha-D-fucosamine biosynthesis: 1, 1
- UDP-N-acetyl-alpha-D-quinovosamine biosynthesis: 1, 1
- UDP-yelosamine biosynthesis: 1, 1
- 8-amino-7-oxononanoate biosynthesis III: 1, 1
- gentamicin biosynthesis: 1, 1
- lipoate biosynthesis and incorporation II: 1, 1
- lipoate biosynthesis and incorporation III (Bacillus): 1, 1
- trehalose biosynthesis IV: 1, 3
- S-methyl-5-thio-alpha-D-ribose 1-phosphate degradation I: 1, 1
- nicotine degradation I (pyridine pathway): 1, 1
- D-serine metabolism: 1, 1
- trans-4-hydroxy-L-proline degradation I: 1, 1
- lipoprotein posttranslational modification: 1, 1
- triclosan resistance: 1, 1
- glyoxylate assimilation: 1, 1
- uracil degradation III: 1, 1
- fatty acid biosynthesis initiation II: 1, 1
- superpathway of fatty acid biosynthesis initiation (E. coli): 1, 1
- procollagen hydroxylation and glycosylation: 1, 1
- aerobic respiration II (cytochrome c) (yeast): 1, 1
- ammonia oxidation IV (autotrophic ammonia oxidizers): 1, 1
- acetate formation from acetyl-CoA (succinate): 1, 1
- succinate fermentation to butanoate: 1, 1
- gondoate biosynthesis (anaerobic): 1, 1
- chitin degradation II (Vibrio): 1, 8
- methylthiopropanoate degradation I (cleavage): 1, 1
- spermidine biosynthesis III: 1, 1
- juvenile hormone III biosynthesis II: 1, 1
- fatty acid biosynthesis (plant mitochondria): 1, 1
- mupirocin biosynthesis: 1, 1
- palmitate biosynthesis I (animals and fungi): 1, 1
- alkane biosynthesis I: 1, 1
- hydrogen production V: 1, 1
- L-glutamate degradation VII (to butanoate): 1, 1
- isopropanol biosynthesis (engineered): 1, 1
- pyruvate fermentation to acetate I: 1, 1
- pyruvate fermentation to acetate III: 1, 1
- pyruvate fermentation to acetate VI: 1, 1
- pyruvate fermentation to acetate VII: 1, 1
- pyruvate fermentation to acetone: 1, 1
- pyruvate fermentation to butanol I: 1, 1
- pyruvate fermentation to ethanol III: 1, 1
- pyruvate fermentation to hexanol (engineered): 1, 1
- glycine biosynthesis II: 1, 1
- heptadecane biosynthesis: 1, 1
- thioredoxin pathway: 1, 1
- gallate biosynthesis: 1, 1
- quinate degradation I: 1, 1
- quinate degradation II: 1, 1
- juvenile hormone III biosynthesis I: 1, 1
- L-cysteine biosynthesis VIII (Thermococcus kodakarensis): 1, 1
- cytidine-5'-diphosphate-glycerol biosynthesis: 1, 1
- arsenate detoxification I (glutaredoxin): 1, 1
- tetrapyrrole biosynthesis I (from glutamate): 1, 1
- L-selenocysteine biosynthesis I (bacteria): 1, 1
- L-selenocysteine biosynthesis II (archaea and eukaryotes): 1, 1
- gamma-glutamyl cycle: 1, 2
- glutathione degradation (DUG pathway - yeast): 1, 2
- glutaminyl-tRNAgln biosynthesis via transamidation: 1, 1
- limonene degradation III (to perillate): 1, 4
- cis-zeatin biosynthesis: 1, 1
- L-homomethionine biosynthesis: 1, 1
- 3-methylbutanol biosynthesis (engineered): 1, 1
- L-leucine biosynthesis: 1, 1
- Fe(II) oxidation: 1, 4
- NADH to cytochrome bd oxidase electron transfer I: 1, 4
- NADH to cytochrome bo oxidase electron transfer I: 1, 4
- aerobic respiration III (alternative oxidase pathway): 1, 4
- L-glutamate degradation V (via hydroxyglutarate): 1, 1
- pyruvate to cytochrome bd oxidase electron transfer: 1, 1
- pyruvate to cytochrome bo oxidase electron transfer: 1, 1
- ginsenoside degradation III: 1, 1
- ATP biosynthesis: 1, 1
- coenzyme M biosynthesis II: 1, 1
- sorbitol biosynthesis II: 1, 1
- 4-oxopentanoate degradation: 1, 1
- 5-oxo-L-proline metabolism: 1, 1
- methylglyoxal degradation IV: 1, 1
- methylglyoxal degradation V: 1, 1
- CDP-archaeol biosynthesis: 1, 1
- UDP-2,3-diacetamido-2,3-dideoxy-alpha-D-mannuronate biosynthesis: 1, 1
- glycerol-3-phosphate to fumarate electron transfer: 1, 1
- hydrogen to fumarate electron transfer: 1, 1
- glycerol-3-phosphate shuttle: 1, 1
- glycerophosphodiester degradation: 1, 1
- NADH to dimethyl sulfoxide electron transfer: 1, 1
- NADH to hydrogen peroxide electron transfer: 1, 1
- NADH to trimethylamine N-oxide electron transfer: 1, 1
- nitrate reduction VIII (dissimilatory): 1, 1
- cellulose degradation II (fungi): 1, 1
- alginate biosynthesis II (bacterial): 1, 1
- phosphatidylinositol mannoside biosynthesis: 1, 1
- coenzyme B/coenzyme M regeneration V (formate-dependent): 1, 1
- jasmonoyl-L-isoleucine inactivation: 1, 1
- 5-nitroanthranilate degradation: 1, 1
- gentisate degradation I: 1, 1
- S-methyl-5'-thioadenosine degradation III: 1, 1
- type IV lipoteichoic acid biosynthesis (S. pneumoniae): 1, 1
- ribose phosphorylation: 1, 1
- oleandomycin activation/inactivation: 1, 3
- xanthine and xanthosine salvage: 1, 1
- pyrimidine ribonucleosides degradation: 1, 1
- UDP-alpha-D-glucuronate biosynthesis (from UDP-glucose): 1, 1
- UDP-alpha-D-galactose biosynthesis: 1, 1
- colanic acid building blocks biosynthesis: 1, 1
- mycolyl-arabinogalactan-peptidoglycan complex biosynthesis: 1, 1
- superpathway of UDP-glucose-derived O-antigen building blocks biosynthesis: 1, 1
- UDP-N-acetyl-D-galactosamine biosynthesis I: 1, 2
- UDP-alpha-D-xylose biosynthesis: 1, 2
- NAD biosynthesis from 2-amino-3-carboxymuconate semialdehyde: 1, 1
- rutin degradation: 1, 1
- pyruvate fermentation to ethanol I: 1, 1
- sucrose degradation V (sucrose alpha-glucosidase): 1, 1
- Methanobacterium thermoautotrophicum biosynthetic metabolism: 1, 1
- L-arginine degradation VI (arginase 2 pathway): 1, 1
- L-ornithine degradation II (Stickland reaction): 1, 1
- L-proline biosynthesis II (from arginine): 1, 1
- nonaprenyl diphosphate biosynthesis I: 1, 1
- PRPP biosynthesis: 1, 1
- 4-amino-2-methyl-5-diphosphomethylpyrimidine biosynthesis (yeast): 1, 1
- allopregnanolone biosynthesis: 1, 1
- cardenolide biosynthesis: 1, 1
- thiamine diphosphate biosynthesis I (E. coli): 1, 1
- thiamine diphosphate biosynthesis II (Bacillus): 1, 1
- thiamine salvage I: 1, 1
- thiamine salvage II: 1, 1
- L-phenylalanine biosynthesis III (cytosolic, plants): 1, 1
- D-galactosamine and N-acetyl-D-galactosamine degradation: 1, 1
- N-acetyl-D-galactosamine degradation: 1, 1
- galactitol degradation: 1, 1
- lactose and galactose degradation I: 1, 1
- ethylene biosynthesis III (microbes): 1, 2
- UDP-alpha-D-glucose biosynthesis I: 1, 1
- glycogen biosynthesis I (from ADP-D-Glucose): 1, 1
- glycogen degradation II: 1, 1
- starch degradation III: 1, 1
- starch degradation V: 1, 1
- beta-(1,4)-mannan degradation: 1, 1
- beta-1,4-D-mannosyl-N-acetyl-D-glucosamine degradation: 1, 1
- 1,5-anhydrofructose degradation: 1, 1
- D-sorbitol biosynthesis I: 1, 1
- formaldehyde oxidation I: 1, 1
- sucrose biosynthesis III: 1, 1
- coenzyme A biosynthesis II (eukaryotic): 1, 1
- 2'-deoxymugineic acid phytosiderophore biosynthesis: 1, 1
- S-adenosyl-L-methionine biosynthesis: 1, 1
- ethylene biosynthesis I (plants): 1, 1
- S-methyl-5-thio-alpha-D-ribose 1-phosphate degradation II: 1, 1
- NAD salvage pathway II (PNC IV cycle): 1, 2
- aliphatic glucosinolate biosynthesis, side chain elongation cycle: 1, 1
- NAD phosphorylation and dephosphorylation: 1, 1
- NAD phosphorylation and transhydrogenation: 1, 1
- NAD/NADP-NADH/NADPH cytosolic interconversion (yeast): 1, 1
- NAD/NADP-NADH/NADPH mitochondrial interconversion (yeast): 1, 1
- N-acetylglucosamine degradation II: 1, 3
- crotonyl-CoA/ethylmalonyl-CoA/hydroxybutyryl-CoA cycle (engineered): 1, 2
- heparan sulfate degradation: 1, 4
- heparin degradation: 1, 4
- C4 photosynthetic carbon assimilation cycle, NADP-ME type: 1, 1
- L-aspartate degradation II: 1, 1
- glyoxylate cycle: 1, 1
- androgen biosynthesis: 1, 1